L-leucine biosynthesis in an organism or community that the file does not name
Subsystem of filtered-Reactions.tbl (DriesClose/Validation-PaRMMoSaHN), a genome-scale metabolic model of an organism or community that the file does not name. It holds 10 reactions and 6 genes.

- NAD + D-erythro-3-Methylmalate -> CO2 + NADH + 2-Oxobutyrate in the cytosol. (2R,3S)-3-methylmalate:NAD+ oxidoreductase (EC 1.1.1.85), encoded by NOEMGP_08405 or NOEMGP_18765. KEGG R00994; MetaNetX MNXR106779.
- 2-Oxoglutarate + L-Leucine <-> L-Glutamate + 4MOP in the cytosol. L-Leucine:2-oxoglutarate aminotransferase (EC 2.6.1.42), encoded by NOEMGP_12645. KEGG R01090; MetaNetX MNXR96229.
- 2-Oxoglutarate + L-Valine <-> L-Glutamate + 3-Methyl-2-oxobutanoate in the cytosol. L-Valine:2-oxoglutarate aminotransferase (EC 2.6.1.42), encoded by NOEMGP_12645. KEGG R01214; MetaNetX MNXR96230.
- 2-Oxoglutarate + L-Isoleucine <-> L-Glutamate + 3MOP in the cytosol. L-Isoleucine:2-oxoglutarate aminotransferase (EC 2.6.1.42), encoded by NOEMGP_12645. KEGG R02199; MetaNetX MNXR96228.
- H2O + Acetyl-CoA + 3-Methyl-2-oxobutanoate -> H+ + CoA + 2-Isopropylmalate in the cytosol. acetyl-CoA:3-methyl-2-oxobutanoate C-acetyltransferase (thioester-hydrolysing, carboxymethyl-forming) (EC 2.3.3.13, 4.1.3.12), encoded by NOEMGP_10005 or NOEMGP_16465. KEGG R01213; MetaNetX MNXR100879.
- 2-Isopropylmalate <-> H2O + 2-Isopropylmaleate in the cytosol. 2-Isopropylmalate hydro-lyase (EC 4.2.1.33), encoded by NOEMGP_05680. KEGG R03968; MetaNetX MNXR100826.
- 3-Isopropylmalate <-> H2O + 2-Isopropylmaleate in the cytosol. 3-Isopropylmalate hydro-lyase (EC 4.2.1.33), encoded by NOEMGP_05680. KEGG R04001; MetaNetX MNXR100827.
- 2-Isopropylmalate <-> 3-Isopropylmalate in the cytosol. 3-isopropylmalate dehydratase (EC 4.2.1.33), encoded by NOEMGP_05680. KEGG R10170; MetaNetX MNXR113536.
- NAD + 3-Isopropylmalate <-> H+ + NADH + 2-isopropyl-3-oxosuccinate in the cytosol. 3-Isopropylmalate:NAD+ oxidoreductase (EC 1.1.1.85), encoded by NOEMGP_08405 or NOEMGP_18765. KEGG R04426; MetaNetX MNXR100878.
- NAD + 3-Isopropylmalate -> CO2 + NADH + 4MOP in the cytosol. 3-isopropylmalate dehydrogenase (EC 1.1.1.85), encoded by NOEMGP_08405 or NOEMGP_18765. KEGG R10052; MetaNetX MNXR113436.

Genes: NOEMGP_08405, NOEMGP_18765, NOEMGP_12645, NOEMGP_10005, NOEMGP_16465, NOEMGP_05680